# Nitrogen cycle - Yersinia canariae
KEGG pathway yca01310
Organism: Yersinia canariae (Prokaryotes > Bacteria > Enterobacteria > Yersinia)
The steps and any description are KEGG's general ones. This genome's genes are matched to them by orthology.
Only part of this genome's gene assignments is listed here.
Class: Pathway map

## Dissimilatory nitrate reduction, nitrate => ammonia (module M00530, complete in this genome)
1) Nitrate => Nitrite. Nitrite + Acceptor + H2O <=> Nitrate + Reduced acceptor (R00798, EC 1.7.99.-). Catalysed by nitrate reductase (cytochrome): napA (F0T03_06210); nitrate reductase (cytochrome), electron transfer subunit: napB (F0T03_06215). Alternatively: 2 Ferrocytochrome + Nitrate <=> 2 Ferricytochrome + Nitrite + H2O (R03071, EC 1.9.6.1). Catalysed by nitrate reductase (cytochrome): napA.
2) Nitrite => Ammonia. Ammonia + 3 NAD+ + 2 H2O <=> Nitrite + 3 NADH + 3 H+ (R00787, EC 1.7.1.15). Catalysed by nitrite reductase (NADH) small subunit: nirD (F0T03_20650). Alternatively: Ammonia + 2 H2O + 6 Ferricytochrome c <=> Nitrite + 6 Ferrocytochrome c + 6 H+ (R05712, EC 1.7.2.2). Catalysed by nitrite reductase (cytochrome c-552): nrfA (F0T03_08800).

## Modules complete in this genome
Dissimilatory nitrate reduction, nitrate => ammonia (M00530)
